# Penicillin and cephalosporin biosynthesis - Xanthomonas citri pv. citri MN10
KEGG pathway xcw00311
Organism: Xanthomonas citri pv. citri MN10 (Prokaryotes > Bacteria > other Gammaproteobacteria > Xanthomonas)
Projected from a reference pathway through KEGG orthologs, so not all of it need apply to this organism.
Class: Metabolism > Biosynthesis of other secondary metabolites

Penicillins (Penams) and cephalosporins (cephems) are beta-lactam antibiotics containing 6-aminopenicillanate (6-APA) and 7-aminocephalosporanate (7-ACA) nuclei, respectively. 6-APA and 7-ACA are key intermediates for a variety of semisynthetic penicillin and cephalosporin derivatives. Penicillins are produced only by fungi, while cephalosporins (including cephamycins) are produced by fungi and bacteria. Both antibiotics are synthesized from L-2-aminoadipate, L-cysteine and L-valine through a common pathway. It starts with the condensation of these three amino acids by the non-ribosomal peptide synthetase to form the tripeptide delta-(L-2-aminoadipyl)-L-cysteinyl-D-valine (ACV). The linear ACV tripeptide is then converted to bicyclic isopenicillin N by isopenicillin N synthase, in which the beta-lactam ring is formed. Isopenicillin N is the branch point of penicillin and cephalosporin pathways.

## Reactions
  Penicillin => 6-Aminopenicillanate. Penicillin + H2O <=> Carboxylate + 6-Aminopenicillanate (R02170, EC 3.5.1.11). Catalysed by penicillin G amidase: J162_00147, J162_01580.
  Penicillin => Penicilloic acid. Penicillin + H2O <=> Penicilloic acid (R06363, EC 3.5.2.6). Catalysed by beta-lactamase class A: J162_03323.

## Compounds on the reference map, across all species
L-Cysteine; L-Valine; Penicillin; Cephalosporin C; L-2-Aminoadipate; 6-Aminopenicillanate; Deacetylcephalosporin C; (7R)-7-(5-Carboxy-5-oxopentanoyl)aminocephalosporinate; delta-(L-2-Aminoadipyl)-L-cysteinyl-D-valine; Isopenicillin N; Penicillin N; Deacetoxycephalosporin C; Cephamycin C; Penicilloic acid; O-Carbamoyl-deacetylcephalosporin C; 7a-Hydroxy-O-carbamoyl-deacetylcephalosporin C; 7-Aminocephalosporanic acid; (7R)-7-(4-Carboxybutanamido)cephalosporanate

## Related pathways
  Lysine degradation
